Galactose metabolism in Megasphaera sp. NM10
Subsystem of 1273103.0 (lanl/friendlyNets), a genome-scale metabolic model of Megasphaera sp. NM10. It holds 7 reactions and 11 genes.
The model file names no subsystems; reactions are grouped by the subsystem or pathway that their identifiers have in BiGG, VMH, KEGG or MetaCyc, so a group may be only a fragment of its pathway.

1. ATP:D-tagatose-6-phosphate 1-phosphotransferase, EC 2.7.1.11, 2.7.1.144, 2.7.1.56
   D-Tagatose 6-phosphate + ATP => D-Tagatose 1,6-biphosphate + ADP + H+  (cytosol)
   Genes: EPP16394.1 or EPP16393.1

2. UDPglucose 4-epimerase, EC 5.1.3.2
   UDP-glucose <=> UDP-galactose  (cytosol)
   Genes: EPP17925.1 or EPP14819.1 or EPP16609.1 or EPP18749.1

3. UDP-D-galactopyranose furanomutase, EC 5.4.99.9
   UDP-galactose <=> UDP-D-galacto-1,4-furanose  (cytosol)
   Genes: EPP14838.1 or EPP14900.1

4. UDPglucose:alpha-D-galactose-1-phosphate uridylyltransferase, EC 2.7.7.12
   UDP-glucose + D-Galactose 1-phosphate <=> UDP-galactose + Glucose-1-phosphate  (cytosol)
   Genes: EPP18185.1

5. Protein-N(pai)-phosphohistidine:sugar N(pai)-phosphotransferase, EC 2.7.1.69
   Dulcose + Protein N-pros-phosphohistidine <=> Protein histidine + Galactitol 1-phosphate  (cytosol)
   Genes: EPP18061.1 or EPP18061.1 or EPP18061.1

6. UTP:alpha-D-galactose-1-phosphate uridylyltransferase, EC 2.7.7.10
   D-Galactose 1-phosphate + UTP => PPi + UDP-galactose  (cytosol)
   Genes: EPP18185.1

7. N-Acetyl-D-galactosamine 6-phosphate amidohydrolase, EC 3.5.1.25
   N-Acetyl-D-galactosamine 6-phosphate + H2O <=> D-Galactosamine 6-phosphate + Acetate  (cytosol)
   Genes: EPP19107.1